One subsystem of bin24.fa_assembly.RAST.mdl (vicru93/Community-scale-metabolic-modelling-in-AD), a genome-scale metabolic model of an organism or community that the file does not name: 14 reactions and 21 genes.
The model file names no subsystems; reactions are grouped by the subsystem or pathway that their identifiers have in BiGG, VMH, KEGG or MetaCyc, so a group may be only a fragment of its pathway.

1. Nicotinamide ribonucleotide phosphohydrolase, EC 3.1.3.5
   H2O + Nicotinamide ribonucleotide -> Phosphate + N-Ribosylnicotinamide  (cytosol)
   Genes: bin24.fa_assembly.RAST.CDS.647 and bin24.fa_assembly.RAST.CDS.647_mRNA

2. Nicotinamide amidohydrolase, EC 3.5.1.19, 3.5.1.4
   H2O + Nicotinamide -> NH3 + Niacin  (cytosol)
   Genes: bin24.fa_assembly.RAST.CDS.927_mRNA and bin24.fa_assembly.RAST.CDS.927

3. nicotinic acid mononucleotide pyrophosphorylase, EC 6.3.4.21, 2.4.2.11
   H2O + ATP + PRPP + Niacin -> ADP + Phosphate + PPi + H+ + Nicotinate ribonucleotide  (cytosol)
   Genes: bin24.fa_assembly.RAST.CDS.754 and bin24.fa_assembly.RAST.CDS.754_mRNA

4. Nicotinate D-ribonucleotide phosphohydrolase, EC 3.1.3.5
   H2O + Nicotinate ribonucleotide -> Phosphate + Nicotinate D-ribonucleoside  (cytosol)
   Genes: bin24.fa_assembly.RAST.CDS.647 and bin24.fa_assembly.RAST.CDS.647_mRNA

5. ATP:nicotinamide-nucleotide adenylyltransferase, EC 2.7.7.1, 2.7.7.18
   ATP + Nicotinate ribonucleotide <-> PPi + Deamido-NAD  (cytosol)
   Genes: bin24.fa_assembly.RAST.CDS.1182_mRNA and bin24.fa_assembly.RAST.CDS.1182

6. Deamido-NAD+:L-glutamine amido-ligase (AMP-forming), EC 6.3.5.1
   H2O + ATP + L-Glutamine + Deamido-NAD -> NAD + PPi + AMP + L-Glutamate + 2 H+  (cytosol)
   Genes: bin24.fa_assembly.RAST.CDS.753

7. deamido-NAD+:ammonia ligase (AMP-forming), EC 6.3.5.1, 6.3.1.5
   ATP + NH3 + Deamido-NAD -> NAD + PPi + AMP + 2 H+  (cytosol)
   Genes: bin24.fa_assembly.RAST.CDS.753 and bin24.fa_assembly.RAST.CDS.789 and bin24.fa_assembly.RAST.CDS.789_mRNA

8. Nicotinate D-ribonucleotide:diphosphate phosphoribosyltransferase, EC 2.4.2.11
   PPi + Nicotinate ribonucleotide <-> PRPP + Niacin  (cytosol)
   Genes: bin24.fa_assembly.RAST.CDS.754 and bin24.fa_assembly.RAST.CDS.754_mRNA

9. Nicotinate-nucleotide:pyrophosphate phosphoribosyltransferase (carboxylating), EC 2.4.2.19
   H+ + PRPP + Quinolinate -> CO2 + PPi + Nicotinate ribonucleotide  (cytosol)
   Genes: bin24.fa_assembly.RAST.CDS.690_mRNA and bin24.fa_assembly.RAST.CDS.2264 and bin24.fa_assembly.RAST.CDS.2264_mRNA and bin24.fa_assembly.RAST.CDS.690

10. ATP:nicotinamide-nucleotide adenylyltransferase, EC 2.7.7.1, 2.7.7.18
   ATP + Nicotinamide ribonucleotide -> NAD + PPi  (cytosol)
   Genes: bin24.fa_assembly.RAST.CDS.1182_mRNA and bin24.fa_assembly.RAST.CDS.1182

11. NADPH:NAD+ oxidoreductase (B-specific), EC 1.6.1.2, 1.6.1.1, 1.6.1.3
   NAD + NADPH -> NADH + NADP  (cytosol)
   Genes: bin24.fa_assembly.RAST.CDS.1537_mRNA and bin24.fa_assembly.RAST.CDS.1537

12. L-aspartate:oxygen oxidoreductase, EC 1.4.3.16
   O2 + L-Aspartate -> H2O2 + H+ + Iminoaspartate  (cytosol)
   Genes: bin24.fa_assembly.RAST.CDS.1020 and bin24.fa_assembly.RAST.CDS.1020_mRNA

13. glycerone phosphate:iminosuccinate alkyltransferase (cyclizing), EC 2.5.1.72
   Glycerone-phosphate + Iminoaspartate -> 2 H2O + Phosphate + Quinolinate  (cytosol)
   Genes: bin24.fa_assembly.RAST.CDS.1926_mRNA and bin24.fa_assembly.RAST.CDS.1926

14. NADP+ 2'-phosphohydrolase, EC 3.1.3.-, 3.1.3.2
   H2O + NADP -> NAD + Phosphate  (cytosol)

Subsystem: Nicotinate and nicotinamide metabolism